Oscillatoria_nigro-viridis_PCC_7112_net_KBase_model (jackmeersman/ComputationalBiologyResearch): Biotin metabolism
Organism: an organism or community that the file does not name
5 reactions and 5 genes.
The model file names no subsystems; reactions are grouped by the subsystem or pathway that their identifiers have in BiGG, VMH, KEGG or MetaCyc, so a group may be only a fragment of its pathway.

reaction | equation | compartment | EC | gene rule | PMID
rxn06864_c0: Biotinyl-5'-AMP:apo-[carboxylase] ligase (AMP-forming) | Biotinyl-5-AMP + Apo-[carboxylase] <=> AMP + H+ + Holo-[carboxylase] | cytosol_0 | 6.3.4.10, 6.3.4.11, 6.3.4.15 | kb|g.26006.CDS.2902 | -
rxn00792_c0: Biotin:CoA ligase (AMP-forming) | PPi + Biotinyl-5-AMP => ATP + BIOT | cytosol_0 | 6.2.1.11, 6.3.4.10, 6.3.4.11 | ((kb|g.26006.CDS.631)) or ((kb|g.26006.CDS.2902)) | -
rxn02297_c0: 6 Carboxyhexanoyl CoA L alanine C carboxyhexanoyltransferase decarboxylating | L-Alanine + H+ + Pimeloyl-CoA => CoA + CO2 + 8-Amino-7-oxononanoate | cytosol_0 | 2.3.1.47 | kb|g.26006.CDS.2198 | -
rxn02312_c0: S-Adenosyl-L-methionine:8-amino-7-oxononanoate aminotransferase | S-Adenosyl-L-methionine + 8-Amino-7-oxononanoate <=> 7-8-Diaminononanoate + S-Adenosyl-4-methylthio-2-oxobutanoate | cytosol_0 | 2.6.1.62 | kb|g.26006.CDS.2042 | -
rxn02277_c0: 7,8-Diaminononanoate:carbon-dioxide cyclo-ligase | ATP + CO2 + 7-8-Diaminononanoate => ADP + Phosphate + 3 H+ + Dethiobiotin | cytosol_0 | 6.3.3.3 | kb|g.26006.CDS.3841 | -